A KEGG organism pathway
Organism: Snodgrassella alvi (Prokaryotes > Bacteria > Betaproteobacteria > Snodgrassella)
Projected from a reference pathway through KEGG orthologs, so not all of it need apply to this organism.
Only part of this genome's gene assignments is listed here.

[Reaction sequence 1]
1. D-Fructose 6-phosphate => D-Glucosamine 6-phosphate. L-Glutamine + D-Fructose 6-phosphate <=> L-Glutamate + D-Glucosamine 6-phosphate (R00768, EC 2.6.1.16). Catalysed by glutamine---fructose-6-phosphate transaminase (isomerizing): SALWKB2_1963.
2. D-Glucosamine 6-phosphate => alpha-D-Glucosamine 1-phosphate. alpha-D-Glucosamine 1-phosphate <=> D-Glucosamine 6-phosphate (R02060, EC 5.4.2.10). Catalysed by phosphoglucosamine mutase: SALWKB2_1639.
3. alpha-D-Glucosamine 1-phosphate => N-Acetyl-alpha-D-glucosamine 1-phosphate. Acetyl-CoA + alpha-D-Glucosamine 1-phosphate <=> CoA + N-Acetyl-alpha-D-glucosamine 1-phosphate (R05332, EC 2.3.1.157). Catalysed by bifunctional UDP-N-acetylglucosamine pyrophosphorylase / glucosamine-1-phosphate N-acetyltransferase: SALWKB2_1957.
4. N-Acetyl-alpha-D-glucosamine 1-phosphate => UDP-N-acetyl-alpha-D-glucosamine. UTP + N-Acetyl-alpha-D-glucosamine 1-phosphate <=> Diphosphate + UDP-N-acetyl-alpha-D-glucosamine (R00416, EC 2.7.7.23). Catalysed by bifunctional UDP-N-acetylglucosamine pyrophosphorylase / glucosamine-1-phosphate N-acetyltransferase: SALWKB2_1957.
5. UDP-N-acetyl-alpha-D-glucosamine => UDP-N-acetyl-3-(1-carboxyvinyl)-D-glucosamine. Phosphoenolpyruvate + UDP-N-acetyl-alpha-D-glucosamine <=> UDP-N-acetyl-3-(1-carboxyvinyl)-D-glucosamine + Orthophosphate (R00660, EC 2.5.1.7). Catalysed by UDP-N-acetylglucosamine 1-carboxyvinyltransferase: SALWKB2_0205.
6. UDP-N-acetyl-3-(1-carboxyvinyl)-D-glucosamine => UDP-N-acetylmuramate. UDP-N-acetylmuramate + NAD+ <=> UDP-N-acetyl-3-(1-carboxyvinyl)-D-glucosamine + NADH + H+ (R03191, EC 1.3.1.98). Catalysed by UDP-N-acetylmuramate dehydrogenase: SALWKB2_2058. Alternatively: UDP-N-acetylmuramate + NADP+ <=> UDP-N-acetyl-3-(1-carboxyvinyl)-D-glucosamine + NADPH + H+ (R03192, EC 1.3.1.98). Catalysed by UDP-N-acetylmuramate dehydrogenase: SALWKB2_2058.

[Reaction sequence 2]
1. D-Ribulose 5-phosphate => D-Arabinose 5-phosphate. D-Arabinose 5-phosphate <=> D-Ribulose 5-phosphate (R01530, EC 5.3.1.13). Catalysed by arabinose-5-phosphate isomerase: SALWKB2_1707.
2. D-Arabinose 5-phosphate => 3-Deoxy-D-manno-octulosonate 8-phosphate. 3-Deoxy-D-manno-octulosonate 8-phosphate + Orthophosphate <=> Phosphoenolpyruvate + D-Arabinose 5-phosphate + H2O (R03254, EC 2.5.1.55). Catalysed by 2-dehydro-3-deoxyphosphooctonate aldolase (KDO 8-P synthase): SALWKB2_1503.
3. 3-Deoxy-D-manno-octulosonate 8-phosphate => 3-Deoxy-D-manno-octulosonate. 3-Deoxy-D-manno-octulosonate 8-phosphate + H2O <=> 3-Deoxy-D-manno-octulosonate + Orthophosphate (R03350, EC 3.1.3.45). Catalysed by 3-deoxy-D-manno-octulosonate 8-phosphate phosphatase (KDO 8-P phosphatase): SALWKB2_1708.
4. 3-Deoxy-D-manno-octulosonate => CMP-3-deoxy-D-manno-octulosonate. CTP + 3-Deoxy-D-manno-octulosonate <=> Diphosphate + CMP-3-deoxy-D-manno-octulosonate (R03351, EC 2.7.7.38). Catalysed by 3-deoxy-manno-octulosonate cytidylyltransferase (CMP-KDO synthetase): SALWKB2_1136.

[Reaction sequence 3]
1. D-Glucose 1-phosphate => dTDP-glucose. dTTP + D-Glucose 1-phosphate <=> Diphosphate + dTDP-glucose (R02328, EC 2.7.7.24). Catalysed by glucose-1-phosphate thymidylyltransferase: SALWKB2_2123.
2. dTDP-glucose => dTDP-4-oxo-6-deoxy-D-glucose. dTDP-glucose <=> dTDP-4-oxo-6-deoxy-D-glucose + H2O (R06513, EC 4.2.1.46). Catalysed by dTDP-glucose 4,6-dehydratase: SALWKB2_2122.
3. dTDP-4-oxo-6-deoxy-D-glucose <=> dTDP-4-dehydro-beta-L-rhamnose (R06514, EC 5.1.3.13). Catalysed by dTDP-4-dehydrorhamnose 3,5-epimerase: SALWKB2_2124.
4. dTDP-4-dehydro-beta-L-rhamnose => dTDP-L-rhamnose. dTDP-L-rhamnose + NADP+ <=> dTDP-4-dehydro-beta-L-rhamnose + NADPH + H+ (R02777, EC 1.1.1.133). Catalysed by dTDP-4-dehydrorhamnose reductase: SALWKB2_1430.

[Reaction sequence 4]
1. 1,6-Anhydro-N-acetyl-beta-muramate => N-Acetylmuramic acid 6-phosphate. ATP + 1,6-Anhydro-N-acetyl-beta-muramate + H2O <=> ADP + N-Acetylmuramic acid 6-phosphate (R12755, EC 2.7.1.170). Catalysed by anhydro-N-acetylmuramic acid kinase: SALWKB2_1329.
2. N-Acetylmuramic acid 6-phosphate => N-Acetylmuramate. N-Acetylmuramic acid 6-phosphate + H2O <=> N-Acetylmuramate + Orthophosphate (R11785, EC 3.1.3.105). Catalysed by N-acetyl-D-muramate 6-phosphate phosphatase: SALWKB2_1319.
3. N-Acetylmuramate => N-Acetylmuramic acid alpha-1-phosphate. N-Acetylmuramate + ATP <=> N-Acetylmuramic acid alpha-1-phosphate + ADP (R11024, EC 2.7.1.221). Catalysed by N-acetylmuramate 1-kinase: SALWKB2_1661.
4. N-Acetylmuramic acid alpha-1-phosphate => UDP-N-acetylmuramate. N-Acetylmuramic acid alpha-1-phosphate + UTP <=> UDP-N-acetylmuramate + Diphosphate (R11025, EC 2.7.7.99). Catalysed by N-acetyl-alpha-D-muramate 1-phosphate uridylyltransferase: SALWKB2_0234.

[Reaction sequence 5 (genes listed for only part of it)]
1. alpha-D-Glucose => alpha-D-Glucose 6-phosphate. Reaction R01786 or R02189.
2. alpha-D-Glucose 6-phosphate => D-Glucose 1-phosphate. D-Glucose 1-phosphate <=> alpha-D-Glucose 6-phosphate (R00959, EC 5.4.2.2). Catalysed by phosphomannomutase / phosphoglucomutase: SALWKB2_1231.
3. D-Glucose 1-phosphate => UDP-glucose. UTP + D-Glucose 1-phosphate <=> Diphosphate + UDP-glucose (R00289, EC 2.7.7.9). Catalysed by UTP--glucose-1-phosphate uridylyltransferase: SALWKB2_1762, SALWKB2_1997.

[Reaction sequence 6 (genes listed for only part of it)]
1. Sedoheptulose 7-phosphate <=> D-glycero-alpha-D-manno-Heptose 7-phosphate (R09769, EC 5.3.1.28). Catalysed by D-sedoheptulose 7-phosphate isomerase: SALWKB2_0584.
2. D-glycero-alpha-D-manno-Heptose 7-phosphate => D-glycero-alpha-D-manno-Heptose 1,7-bisphosphate. Reaction R09770.
3. D-glycero-alpha-D-manno-Heptose 1,7-bisphosphate => D-glycero-alpha-D-manno-Heptose 1-phosphate. D-glycero-alpha-D-manno-Heptose 1,7-bisphosphate + H2O <=> D-glycero-alpha-D-manno-Heptose 1-phosphate + Orthophosphate (R09771, EC 3.1.3.83). Catalysed by D-glycero-D-manno-heptose 1,7-bisphosphate phosphatase: D-glycero-D-manno-heptose (SALWKB2_0992).
4. D-glycero-alpha-D-manno-Heptose 1-phosphate => GDP-D-glycero-alpha-D-manno-heptose. Reaction R09772.

[Further reactions]
  Sedoheptulose 7-phosphate <=> D-glycero-beta-D-manno-Heptose 7-phosphate (R05645, EC 5.3.1.28). Catalysed by D-sedoheptulose 7-phosphate isomerase: SALWKB2_0584.
  D-glycero-beta-D-manno-Heptose 1,7-bisphosphate => D-glycero-beta-D-manno-Heptose 1-phosphate. D-glycero-beta-D-manno-Heptose 1,7-bisphosphate + H2O <=> D-glycero-beta-D-manno-Heptose 1-phosphate + Orthophosphate (R05647, EC 3.1.3.82). Catalysed by D-glycero-D-manno-heptose 1,7-bisphosphate phosphatase: D-glycero-D-manno-heptose.
  CDP-4-dehydro-6-deoxy-D-glucose => CDP-4-dehydro-3,6-dideoxy-D-glucose. CDP-4-dehydro-3,6-dideoxy-D-glucose + NAD+ + H2O <=> CDP-4-dehydro-6-deoxy-D-glucose + NADH + H+ (R03391, EC 1.17.1.1). Catalysed by CDP-4-dehydro-6-deoxyglucose reductase, E3: SALWKB2_0888.
  CDP-4-dehydro-6-deoxy-D-glucose => CDP-4-dehydro-3,6-dideoxy-D-glucose. CDP-4-dehydro-3,6-dideoxy-D-glucose + NADP+ + H2O <=> CDP-4-dehydro-6-deoxy-D-glucose + NADPH + H+ (R03392, EC 1.17.1.1). Catalysed by CDP-4-dehydro-6-deoxyglucose reductase, E3: SALWKB2_0888.
  D-Mannose 6-phosphate <=> D-Mannose 1-phosphate (R01818, EC 5.4.2.8). Catalysed by phosphomannomutase / phosphoglucomutase: SALWKB2_1231.
  UDP-glucose <=> UDP-alpha-D-galactose (R00291, EC 5.1.3.2). Catalysed by UDP-glucose 4-epimerase: SALWKB2_2253.
  alpha-D-Glucose 6-phosphate <=> D-Fructose 6-phosphate (R13199, EC 5.3.1.9). Catalysed by glucose-6-phosphate isomerase: SALWKB2_2173.
  N-Acetyl-D-glucosamine => N-Acetyl-alpha-D-glucosamine 1-phosphate. N-Acetyl-D-glucosamine + ATP <=> N-Acetyl-alpha-D-glucosamine 1-phosphate + ADP (R08968, EC 2.7.1.162, 2.7.1.-). Catalysed by N-acetylmuramate 1-kinase: SALWKB2_1661.

Name of this pathway: Biosynthesis of nucleotide sugars - Snodgrassella alvi
KEGG pathway salv01250
Class: Pathway map

[Modules complete in this genome]
  CMP-KDO biosynthesis, ribulose-5P => CMP-KDO (M00063)
  dTDP-L-Rha biosynthesis, Glc-1P => dTDP-L-Rha (M00793)
  UDP-GlcNAc biosynthesis, prokaryotes, Fru-6P => UDP-GlcNAc (M00909)
  UDP-MurNAc biosynthesis, Fru-6P => UDP-MurNAc (M00995)
  UDP-MurNAc biosynthesis, anhMurNAc => UDP-MurNAc (M00996)
